Glycolysis / Gluconeogenesis in Bacillus cereus (strain AH187)
Subsystem of Path2Models BMID000000141172, a genome-scale metabolic model of Bacillus cereus (strain AH187). It holds 47 reactions and 108 genes.
The model assigns no subsystems; reactions are grouped by the KEGG pathway of their KEGG reaction, so a group may be only a fragment of its pathway. Arrows are two-way because the pipeline did not curate directions.

reaction | equation | compartment | EC | gene rule | PMID
D-fructose-1,6-bisphosphate D-glyceraldehyde-3-phosphate-lyase (glycerone-phosphate-forming) | D-fructofuranose 1,6-bisphosphate(4-) <=> D-glyceraldehyde 3-phosphate + glycerone phosphate | intracellular | 4.1.2.13 | BCAH187_A5513 or MetaCyc_GHXM_2971_MONOMER or MetaCyc_GHXM_5437_MONOMER | -
D-glyceraldehyde-3-phosphate:NAD+ oxidoreductase (phosphorylating) | H(+) + NADH(2-) + 3-phosphonato-D-glyceroyl phosphate(4-) <=> D-glyceraldehyde 3-phosphate + NAD(+) + phosphate | intracellular | 1.2.1.12, 1.2.1.13, 1.2.1.59 | BCAH187_A4708 or BCAH187_A5288 or MetaCyc_GHXM_4639_MONOMER or MetaCyc_GHXM_5213_MONOMER | -
D-glyceraldehyde-3-phosphate aldose-ketose-isomerase | glycerone phosphate <=> D-glyceraldehyde 3-phosphate | intracellular | 5.3.1.1 | BCAH187_A5286 or MetaCyc_GHXM_5211_MONOMER | -
D-glyceraldehyde 3-phosphate:NADP+ oxidoreductase | H2O + NADP(+) + D-glyceraldehyde 3-phosphate <=> 2 H(+) + 3-phospho-D-glycerate + NADPH | intracellular | 1.2.1.9 | BCAH187_A1032 or MetaCyc_GHXM_4639_MONOMER or MetaCyc_GHXM_5213_MONOMER or MetaCyc_GHXM_996_MONOMER | -
2-Phospho-D-glycerate 2,3-phosphomutase | 3-phospho-D-glycerate <=> 2-phospho-D-glycerate | intracellular | 5.4.2.1, 5.4.2.4 | BCAH187_A1876 or BCAH187_A2145 or BCAH187_A2175 or BCAH187_A2583 or BCAH187_A3513 or BCAH187_A5112 or BCAH187_A5285 or BCAH187_C0209 or MetaCyc_GHXM_5759_MONOMER or MetaCyc_GHXM_1831_MONOMER or MetaCyc_GHXM_2128_MONOMER or MetaCyc_GHXM_3459_MONOMER or MetaCyc_GHXM_3988_MONOMER or MetaCyc_GHXM_4417_MONOMER or MetaCyc_GHXM_5039_MONOMER or MetaCyc_GHXM_2535_MONOMER or MetaCyc_GHXM_5210_MONOMER | -
2-phospho-D-glycerate hydro-lyase (phosphoenolpyruvate-forming) | H2O + phosphoenolpyruvate <=> 2-phospho-D-glycerate | intracellular | 4.2.1.11 | BCAH187_A5284 or MetaCyc_GHXM_5209_MONOMER | -
ATP:3-phospho-D-glycerate 1-phosphotransferase | 3-phosphonato-D-glyceroyl phosphate(4-) + ADP <=> 3-phospho-D-glycerate + ATP | intracellular | 2.7.2.3 | BCAH187_A5287 or MetaCyc_GHXM_5212_MONOMER | -
D-glyceraldehyde-3-phosphate:ferredoxin oxidoreductase | 2 H(+) + 3-phospho-D-glycerate + 2 reduced ferredoxin <=> 2 oxidized ferredoxin + H2O + D-glyceraldehyde 3-phosphate | intracellular | 1.2.7.5, 1.2.7.6 | BCAH187_A1032 | -
D-glyceraldehyde-3-phosphate:NADP+ oxidoreductase (phosphorylating) | H(+) + 3-phosphonato-D-glyceroyl phosphate(4-) + NADPH <=> NADP(+) + D-glyceraldehyde 3-phosphate + phosphate | intracellular | 1.2.1.13, 1.2.1.59 | BCAH187_A4708 or BCAH187_A5288 or MetaCyc_GHXM_4639_MONOMER or MetaCyc_GHXM_5213_MONOMER | -
Acetaldehyde:NADP+ oxidoreductase | H2O + NADP(+) + acetaldehyde <=> 2 H(+) + acetate + NADPH | intracellular | 1.2.1.3, 1.2.1.4, 1.2.1.5 | BCAH187_A1438 or BCAH187_A2882 | -
Acetaldehyde:NAD+ oxidoreductase | H2O + acetaldehyde + NAD(+) <=> 2 H(+) + NADH(2-) + acetate | intracellular | 1.17.1.4, 1.2.1.18, 1.2.1.19, 1.2.1.21, 1.2.1.22, 1.2.1.24, 1.2.1.28, 1.2.1.3, 1.2.1.31, 1.2.1.32, 1.2.1.36, 1.2.1.39, 1.2.1.41, 1.2.1.46, 1.2.1.47, 1.2.1.48, 1.2.1.5, 1.2.1.69, 1.2.1.8, 1.5.1.12 | BCAH187_A1438 or BCAH187_A2882 or MetaCyc_GHXM_1402_MONOMER or MetaCyc_GHXM_2351_MONOMER or MetaCyc_GHXM_2832_MONOMER | -
Acetate:CoA ligase (AMP-forming) | diphosphate(3-) + AMP + acetyl-CoA(4-) <=> CoA + acetate + ATP | intracellular | 6.2.1.1 | BCAH187_A2609 or BCAH187_A4780 or BCAH187_A4797 or MetaCyc_GHXM_4710_MONOMER or MetaCyc_GHXM_4727_MONOMER | -
Acetate:CoA ligase (ADP-forming) | CoA + acetate + ATP <=> acetyl-CoA(4-) + ADP + phosphate | intracellular | 6.2.1.13 | BCAH187_A2609 or BCAH187_A4780 or BCAH187_A4797 or MetaCyc_GHXM_4710_MONOMER | -
acetyl-CoA:enzyme N6-(dihydrolipoyl)lysine S-acetyltransferase | dihydrolipoylprotein + acetyl-CoA(4-) <=> CoA + [Dihydrolipoyllysine-residue acetyltransferase] S-acetyldihydrolipoyllysine | intracellular | 2.3.1.12 | BCAH187_A2823 or BCAH187_A4089 or BCAH187_A2822 or BCAH187_A2824 or BCAH187_A2825 or BCAH187_A4088 or BCAH187_A4090 or BCAH187_A4091 or BCAH187_A4293 | -
R03270 | H(+) + [Dihydrolipoyllysine-residue acetyltransferase] S-acetyldihydrolipoyllysine + Thiamine diphosphate <=> 2-Hydroxyethyl-ThPP + Enzyme N6-(lipoyl)lysine | intracellular | 1.2.4.1 | BCAH187_A2824 or BCAH187_A2825 or BCAH187_A4090 or BCAH187_A4091 or BCAH187_A2822 or BCAH187_A2823 or BCAH187_A4088 or BCAH187_A4089 or BCAH187_A4293 | -
pyruvate:thiamin diphosphate acetaldehydetransferase (decarboxylating) | H(+) + H(+) + pyruvate + Thiamine diphosphate <=> CO(2) + 2-Hydroxyethyl-ThPP | intracellular | 1.2.4.1, 2.2.1.6, 4.1.1.1 | BCAH187_A2824 or BCAH187_A2825 or BCAH187_A4090 or BCAH187_A4091 or BCAH187_A0410 or BCAH187_A1046 or BCAH187_A1556 or BCAH187_A1557 or BCAH187_A1966 or BCAH187_A1967 or BCAH187_A2822 or BCAH187_A2823 or BCAH187_A4088 or BCAH187_A4089 or BCAH187_A4293 or MetaCyc_GHXM_4029_MONOMER or MetaCyc_GHXM_4030_MONOMER | -
ATP:oxaloacetate carboxy-lyase (transphosphorylating;phosphoenolpyruvate-forming) | CO(2) + ADP + phosphoenolpyruvate <=> ATP + oxaloacetate | intracellular | 4.1.1.49 | BCAH187_A4906 or MetaCyc_GHXM_4835_MONOMER | -
GTP:oxaloacetate carboxy-lyase (adding GTP;phosphoenolpyruvate-forming) | H(+) + oxaloacetate + GTP <=> CO(2) + GDP(2-) + phosphoenolpyruvate | intracellular | 4.1.1.32 | BCAH187_A4906 | -
pyruvate:ferredoxin 2-oxidoreductase (CoA-acetylating) | H(+) + CO(2) + reduced ferredoxin + acetyl-CoA(4-) <=> CoA + oxidized ferredoxin + pyruvate | intracellular | 1.2.7.-, 1.2.7.1 | BCAH187_A0565 or BCAH187_A2822 or BCAH187_A2823 or BCAH187_A2824 or BCAH187_A2825 or BCAH187_A4088 or BCAH187_A4089 or BCAH187_A4090 or BCAH187_A4091 or BCAH187_A4293 or MetaCyc_GHXM_3766_MONOMER | -
(S)-Lactate:NAD+ oxidoreductase | H(+) + NADH(2-) + pyruvate <=> (S)-lactate + NAD(+) | intracellular | 1.1.1.27 | BCAH187_A2028 or BCAH187_A5012 or BCAH187_A5142 or MetaCyc_GHXM_1981_MONOMER or MetaCyc_GHXM_4940_MONOMER or MetaCyc_GHXM_5068_MONOMER | -
ethanol:NAD+ oxidoreductase | H(+) + NADH(2-) + acetaldehyde <=> ethanol + NAD(+) | intracellular | 1.1.1.1, 1.1.1.6, 1.1.1.71, 1.1.1.78 | BCAH187_A2378 or BCAH187_A2642 or BCAH187_A3155 or BCAH187_A3528 or BCAH187_A4504 or BCAH187_C0241 or MetaCyc_GHXM_2287_MONOMER or MetaCyc_GHXM_2331_MONOMER or MetaCyc_GHXM_3362_MONOMER | -
Ethanol:NADP+ oxidoreductase | H(+) + NADPH + acetaldehyde <=> ethanol + NADP(+) | intracellular | 1.1.1.1, 1.1.1.184, 1.1.1.191, 1.1.1.2, 1.1.1.21, 1.1.1.215, 1.1.1.263, 1.1.1.265, 1.1.1.283, 1.1.1.71, 1.1.1.72, 1.1.1.79, 1.1.1.91 | BCAH187_A2378 or BCAH187_A2642 or BCAH187_A3155 or BCAH187_A3528 or BCAH187_A4504 or BCAH187_C0241 | -
ethanol:cytochrome c oxidoreductase | 2 H(+) + 2 ferrocytochrome c + acetaldehyde <=> 2 ferricytochrome c + ethanol | intracellular | 1.1.2.8 | BCAH187_A2378 or BCAH187_A2642 or BCAH187_A3155 or BCAH187_A3528 or BCAH187_A4504 or BCAH187_C0241 | -
ethanol:cytochrome c oxidoreductase | 2 H(+) + 2 a reduced cytochrome cL + acetaldehyde <=> ethanol + 2 Cytochrome cL | intracellular | 1.1.2.7 | BCAH187_A2378 or BCAH187_A2642 or BCAH187_A3155 or BCAH187_A3528 or BCAH187_A4504 or BCAH187_C0241 | -
enzyme N6-(dihydrolipoyl)lysine:NAD+ oxidoreductase | H(+) + NADH(2-) + Enzyme N6-(lipoyl)lysine <=> dihydrolipoylprotein + NAD(+) | intracellular | 1.8.1.4 | BCAH187_A2822 or BCAH187_A4088 or BCAH187_A4293 or BCAH187_A1417 or BCAH187_A1418 or BCAH187_A3820 or BCAH187_A3821 or BCAH187_A4290 or BCAH187_A4291 or BCAH187_A4292 or BCAH187_A2823 or BCAH187_A2824 or BCAH187_A2825 or BCAH187_A4089 or BCAH187_A4090 or BCAH187_A4091 | -
ATP:pyruvate 2-O-phosphotransferase | pyruvate + ATP <=> H(+) + ADP + phosphoenolpyruvate | intracellular | 2.7.1.40 | BCAH187_A3360 or BCAH187_A4724 or BCAH187_A1678 or BCAH187_A3140 or MetaCyc_GHXM_3307_MONOMER or MetaCyc_GHXM_4655_MONOMER | -
ITP:oxaloacetate carboxy-lyase (adding ITP; phosphoenolpyruvate-forming) | H(+) + CO(2) + phosphoenolpyruvate + IDP <=> ITP(3-) + oxaloacetate | intracellular | 4.1.1.32, 4.1.1.49 | BCAH187_A4906 | -
ATP:D-fructose-6-phosphate 1-phosphotransferase | H(+) + D-fructofuranose 1,6-bisphosphate(4-) + ADP <=> ATP + beta-D-fructofuranose 6-phosphate(2-) | intracellular | 2.7.1.11 | BCAH187_A4725 or BCAH187_A5104 or BCAH187_A5511 or MetaCyc_GHXM_4656_MONOMER | -
D-Fructose-1,6-bisphosphate 1-phosphohydrolase | H2O + D-fructofuranose 1,6-bisphosphate(4-) <=> beta-D-fructofuranose 6-phosphate(2-) + phosphate | intracellular | 3.1.3.11 | BCAH187_A5104 or BCAH187_A5511 or BCAH187_A4725 or MetaCyc_GHXM_5031_MONOMER or MetaCyc_GHXM_5435_MONOMER | -
alpha-D-Glucose 6-phosphate ketol-isomerase | beta-D-fructofuranose 6-phosphate(2-) <=> alpha-D-glucose 6-phosphate(2-) | intracellular | 5.3.1.9 | BCAH187_A5042 or MetaCyc_GHXM_4969_MONOMER | -
Protein-N(pai)-phosphohistidine:sugar N(pai)-phosphotransferase | 2 H(+) + alpha-D-glucose 6-phosphate(2-) + Protein histidine <=> D-glucopyranose + Protein N(pi)-phospho-L-histidine | intracellular | 2.7.1.69 | BCAH187_A0471 or BCAH187_A5498 | -
Protein-N(pai)-phosphohistidine:sugar N(pai)-phosphotransferase | 2 H(+) + arbutin 6-phosphate + Protein histidine <=> hydroquinone O-beta-D-glucopyranoside + Protein N(pi)-phospho-L-histidine | intracellular | 2.7.1.69 | BCAH187_A5498 | -
Protein-N(pai)-phosphohistidine:sugar N(pai)-phosphotransferase | 2 H(+) + salicin-6-phosphate + Protein histidine <=> salicin + Protein N(pi)-phospho-L-histidine | intracellular | 2.7.1.69 | BCAH187_A5498 | -
alpha-D-Glucose 1-phosphate 1,6-phosphomutase | alpha-D-glucose 6-phosphate(2-) <=> alpha-D-glucose 1-phosphate(2-) | intracellular | 5.4.2.10, 5.4.2.2, 5.4.2.5, 5.4.2.6, 5.4.2.8 | BCAH187_A5064 or MetaCyc_GHXM_4991_MONOMER | -
alpha-D-Glucose 6-phosphate ketol-isomerase | alpha-D-glucose 6-phosphate(2-) <=> beta-D-glucose 6-phosphate(2-) | intracellular | 5.1.3.15, 5.3.1.9 | BCAH187_A5042 | -
D-glucose-6-phosphate aldose-ketose-isomerase | beta-D-fructofuranose 6-phosphate(2-) <=> beta-D-glucose 6-phosphate(2-) | intracellular | 5.3.1.9 | BCAH187_A5042 or MetaCyc_GHXM_4969_MONOMER | -
ATP:beta-D-glucose 6-phosphotransferase | H(+) + beta-D-glucose 6-phosphate(2-) + ADP <=> beta-D-glucose + ATP | intracellular | 2.7.1.1, 2.7.1.2 | BCAH187_A2107 or BCAH187_A4396 or MetaCyc_GHXM_4329_MONOMER | -
Polyphosphate:D-glucose 6-phosphotransferase | beta-D-glucose + an oligophosphate <=> an oligophosphate + beta-D-glucose 6-phosphate(2-) | intracellular | 2.7.1.63 | BCAH187_A2107 or BCAH187_A4396 | -
Polyphosphate:D-glucose 6-phosphotransferase | an oligophosphate + alpha-D-glucose <=> an oligophosphate + alpha-D-glucose 6-phosphate(2-) | intracellular | 2.7.1.63 | BCAH187_A2107 or BCAH187_A4396 | -
ATP:alpha-D-glucose 6-phosphotransferase | H(+) + alpha-D-glucose 6-phosphate(2-) + ADP <=> ATP + alpha-D-glucose | intracellular | 2.7.1.1, 2.7.1.2 | BCAH187_A2107 or BCAH187_A4396 | -
alpha-D-Glucose 6-phosphate phosphohydrolase | H2O + alpha-D-glucose 6-phosphate(2-) <=> phosphate + alpha-D-glucose | intracellular | 3.1.3.9 | BCAH187_A2107 or BCAH187_A4396 | -
ADP:D-glucose 6-phosphotransferase | H(+) + AMP + alpha-D-glucose 6-phosphate(2-) <=> ADP + alpha-D-glucose | intracellular | 2.7.1.147 | BCAH187_A2107 or BCAH187_A4396 | -
D-glucose 1-epimerase | beta-D-glucose <=> alpha-D-glucose | intracellular | 5.1.3.3 | - | -
Arbutin 6-phosphate glucohydrolase | H2O + arbutin 6-phosphate <=> hydroquinone + beta-D-glucose 6-phosphate(2-) | intracellular | 3.2.1.86 | BCAH187_A5373 or MetaCyc_GHXM_5298_MONOMER | -
Salicin 6-phosphate glucohydrolase | H2O + salicin-6-phosphate <=> salicyl alcohol + beta-D-glucose 6-phosphate(2-) | intracellular | 3.2.1.86 | BCAH187_A5373 or MetaCyc_GHXM_5298_MONOMER | -
ADP:D-glucose 6-phosphotransferase | H(+) + AMP + beta-D-glucose 6-phosphate(2-) <=> beta-D-glucose + ADP | intracellular | 2.7.1.147 | BCAH187_A2107 or BCAH187_A4396 | -
ADP:D-fructose-6-phosphate 1-phosphotransferase | H(+) + AMP + D-fructofuranose 1,6-bisphosphate(4-) <=> ADP + beta-D-fructofuranose 6-phosphate(2-) | intracellular | 2.7.1.146 | BCAH187_A4725 or BCAH187_A5104 or BCAH187_A5511 | -

Genes: BCAH187_A5513, MetaCyc_GHXM_2971_MONOMER, MetaCyc_GHXM_5437_MONOMER, BCAH187_A1438, BCAH187_A2882, MetaCyc_GHXM_1402_MONOMER, MetaCyc_GHXM_2351_MONOMER, MetaCyc_GHXM_2832_MONOMER, BCAH187_A2378, BCAH187_A2642, BCAH187_A3155, BCAH187_A3528, BCAH187_A4504, BCAH187_C0241, MetaCyc_GHXM_2287_MONOMER, MetaCyc_GHXM_2331_MONOMER, MetaCyc_GHXM_3362_MONOMER, BCAH187_A2824, BCAH187_A2825, BCAH187_A4090, BCAH187_A4091, BCAH187_A0410, BCAH187_A1046, BCAH187_A1556, BCAH187_A1557, BCAH187_A1966, BCAH187_A1967, BCAH187_A2822, BCAH187_A2823, BCAH187_A4088, BCAH187_A4089, BCAH187_A4293, MetaCyc_GHXM_4029_MONOMER, MetaCyc_GHXM_4030_MONOMER, BCAH187_A2028, BCAH187_A5012, BCAH187_A5142, MetaCyc_GHXM_1981_MONOMER, MetaCyc_GHXM_4940_MONOMER, MetaCyc_GHXM_5068_MONOMER, BCAH187_A3360, BCAH187_A4724, BCAH187_A1678, BCAH187_A3140, MetaCyc_GHXM_3307_MONOMER, MetaCyc_GHXM_4655_MONOMER, BCAH187_A5284, MetaCyc_GHXM_5209_MONOMER, BCAH187_A1876, BCAH187_A2145, BCAH187_A2175, BCAH187_A2583, BCAH187_A3513, BCAH187_A5112, BCAH187_A5285, BCAH187_C0209, MetaCyc_GHXM_5759_MONOMER, MetaCyc_GHXM_1831_MONOMER, MetaCyc_GHXM_2128_MONOMER, MetaCyc_GHXM_3459_MONOMER, MetaCyc_GHXM_3988_MONOMER, MetaCyc_GHXM_4417_MONOMER, MetaCyc_GHXM_5039_MONOMER, MetaCyc_GHXM_2535_MONOMER, MetaCyc_GHXM_5210_MONOMER, BCAH187_A4708, BCAH187_A5288, MetaCyc_GHXM_4639_MONOMER, MetaCyc_GHXM_5213_MONOMER, BCAH187_A5286, MetaCyc_GHXM_5211_MONOMER, BCAH187_A4725, BCAH187_A5104, BCAH187_A5511, MetaCyc_GHXM_4656_MONOMER, MetaCyc_GHXM_5031_MONOMER, MetaCyc_GHXM_5435_MONOMER, BCAH187_A0471, BCAH187_A5498, BCAH187_A5042, MetaCyc_GHXM_4969_MONOMER, BCAH187_A5064, MetaCyc_GHXM_4991_MONOMER, BCAH187_A2107, BCAH187_A4396, MetaCyc_GHXM_4329_MONOMER, BCAH187_A1417, BCAH187_A1418, BCAH187_A3820, BCAH187_A3821, BCAH187_A4290, BCAH187_A4291, BCAH187_A4292, BCAH187_A5287, MetaCyc_GHXM_5212_MONOMER, BCAH187_A5373, MetaCyc_GHXM_5298_MONOMER, BCAH187_A4906, MetaCyc_GHXM_4835_MONOMER, BCAH187_A1032, MetaCyc_GHXM_996_MONOMER, BCAH187_A2609, BCAH187_A4780, BCAH187_A4797, MetaCyc_GHXM_4710_MONOMER, MetaCyc_GHXM_4727_MONOMER, BCAH187_A0565, MetaCyc_GHXM_3766_MONOMER